One subsystem of Path2Models BMID000000141840, a genome-scale metabolic model of Thermofilum pendens (strain Hrk 5): 1 reaction and 1 gene.
The model assigns no subsystems; reactions are grouped by the KEGG pathway of their KEGG reaction, so a group may be only a fragment of its pathway. Arrows are two-way because the pipeline did not curate directions.

1. 1-Acyl-glycerone-3-phosphate:long-chain-alcohol O-3-phospho-2-oxopropanyltransferase, EC 2.5.1.26
   1-acylglycerone 3-phosphate + fatty alcohol <=> Long-chain acid anion + O-alkylglycerone phosphate  (intracellular)
   Genes: TPEN_RS07030 [Tpen_1372]

Subsystem: Ether lipid metabolism